One subsystem of AGORA2 Bacteroides vulgatus ERR2221272, a genome-scale metabolic model of Bacteroides vulgatus ERR2221272, version 2.01: 104 reactions and 12 genes.

1. 1-tetradecanoyl-sn-glycerol 3-phosphate O-acyltransferase (n-C12:0), EC 2.3.1.51
   1-acyl-sn-glycerol 3-phosphate(2-) + Dodecanoyl-ACP (n-C12:0ACP) => acyl carrier protein + 1,2-didodecanoyl-sn-glycerol 3-phosphate  (cytosol)
   Genes: ERR2221272.contigs.RAST.CDS.3480

2. 2-methylbutanoyl-CoA[acyl-carrier-protein] transferase, EC 2.3.1.180
   2-methylbutanoyl-CoA(4-) + acyl carrier protein <=> 2-methylbutanoyl-ACP,2-methylbutyryl-ACP + CoA  (cytosol)
   Genes: ERR2221272.contigs.RAST.CDS.4131

3. 14-methyl-hexa-decanoyl-ACP[acyl-carrier-protein] transferase, EC 2.3.1.180
   14-methyl-hexa-decanoyl-ACP + CoA <=> acyl carrier protein + fa12coa,Anteiso-C17:0 CoA Anteisoheptadecanoyl-CoA  (cytosol)
   Genes: ERR2221272.contigs.RAST.CDS.4131

4. 12-methyl-tetra-decanoyl-ACP[acyl-carrier-protein] transferase, EC 2.3.1.180
   12-methyl-tetra-decanoyl-ACP + CoA <=> acyl carrier protein + fa4coa,Anteiso-C15:0 CoA Anteisopentadecanoyl-CoA  (cytosol)
   Genes: ERR2221272.contigs.RAST.CDS.4131

5. 2-methylpropionyl-CoA[acyl-carrier-protein] transferase, EC 2.3.1.180
   acyl carrier protein + isobutyryl-CoA(4-) <=> 2-methylpropionyl-ACP,isobutyryl-ACP + CoA  (cytosol)
   Genes: ERR2221272.contigs.RAST.CDS.4131

6. 14-methyl-pentadecanoyl-ACP[acyl-carrier-protein] transferase, EC 2.3.1.180
   14-methyl-pentadecanoyl-ACP + CoA <=> acyl carrier protein + fa6coa,Iso-C16:0 CoA Isohexadecanoyl-CoA  (cytosol)
   Genes: ERR2221272.contigs.RAST.CDS.4131

7. 15-methyl-hexa-decanoyl-ACP[acyl-carrier-protein] transferase, EC 2.3.1.180
   15-methyl-hexa-decanoyl-ACP + CoA <=> acyl carrier protein + fa11coa, Iso-C17:0 CoA Isoheptadecanoyl-CoA  (cytosol)
   Genes: ERR2221272.contigs.RAST.CDS.4131

8. 13-methyl-tetra-decanoyl-ACP[acyl-carrier-protein] transferase, EC 2.3.1.180
   13-methyl-tetra-decanoyl-ACP + CoA <=> acyl carrier protein + fa3coa,Iso-C15:0 CoA Isopentadecanoyl-CoA  (cytosol)
   Genes: ERR2221272.contigs.RAST.CDS.4131

9. 12-methyl-tridecanoyl-ACP[acyl-carrier-protein] transferase, EC 2.3.1.180
   12-methyl-tridecanoyl-ACP + CoA <=> acyl carrier protein + fa1coa,Iso-C14:0 CoA Isotetradecanoyl-CoA  (cytosol)
   Genes: ERR2221272.contigs.RAST.CDS.4131

10. 3-methylbutanoyl-CoA[acyl-carrier-protein] transferase, EC 2.3.1.180
   acyl carrier protein + Isovaleryl-CoA <=> 3-methylbutanoyl-ACP,isovaleryl-ACP + CoA  (cytosol)
   Genes: ERR2221272.contigs.RAST.CDS.4131

11. hexadecanoyl-ACP[acyl-carrier-protein] transferase, EC 2.3.1.180
   CoA + Palmitoyl-ACP (n-C16:0ACP) <=> acyl carrier protein + Palmitoyl-CoA (n-C16:0CoA)  (cytosol)
   Genes: ERR2221272.contigs.RAST.CDS.4131

12. stearyl-ACP[acyl-carrier-protein] transferase, EC 2.3.1.180
   CoA + Octadecanoyl-ACP (n-C18:0ACP) <=> acyl carrier protein + Stearoyl-CoA (n-C18:0CoA)  (cytosol)
   Genes: ERR2221272.contigs.RAST.CDS.4131

13. tetradecanoyl-ACP[acyl-carrier-protein] transferase, EC 2.3.1.180
   CoA + Myristoyl-ACP (n-C14:0ACP) <=> acyl carrier protein + Tetradecanoyl-CoA (n-C14:0CoA)  (cytosol)
   Genes: ERR2221272.contigs.RAST.CDS.4131

14. myristoyl-1-acylglycerol-3-phosphate O-acyltransferase, EC 2.3.1.51
   1-tetradecanoyl-sn-glycerol 3-phosphate + Tetradecanoyl-CoA (n-C14:0CoA) => CoA + 1,2-ditetradecanoyl-sn-glycerol 3-phosphate  (cytosol)
   Genes: ERR2221272.contigs.RAST.CDS.3480

15. CDP-diacylglycerol synthetase (n-C14:0), EC 2.7.7.41
   CTP + H+ + 1,2-ditetradecanoyl-sn-glycerol 3-phosphate => CDP-1,2-ditetradecanoylglycerol + Diphosphate  (cytosol)
   Genes: ERR2221272.contigs.RAST.CDS.265

16. Phosphatidylserine syntase (n-C14:0), EC 2.7.8.8
   CDP-1,2-ditetradecanoylglycerol + L-serine => CMP + H+ + phosphatidylserine (ditetradecanoyl, n-C14:0)  (cytosol)
   Genes: ERR2221272.contigs.RAST.CDS.795

17. Phosphatidylserine decarboxylase (n-C14:0), EC 4.1.1.65
   H+ + phosphatidylserine (ditetradecanoyl, n-C14:0) => CO2 + phosphatidylethanolamine (ditetradecanoyl, n-C14:0)  (cytosol)
   Genes: ERR2221272.contigs.RAST.CDS.796

18. stearoyl-1-acylglycerol-3-phosphate O-acyltransferase, EC 2.3.1.51
   1-octadecanoyl-sn-glycerol 3-phosphate + Stearoyl-CoA (n-C18:0CoA) => CoA + 1,2-dioctadecanoyl-sn-glycerol 3-phosphate  (cytosol)
   Genes: ERR2221272.contigs.RAST.CDS.3480

19. CDP-diacylglycerol synthetase (n-C18:0), EC 2.7.7.41
   CTP + H+ + 1,2-dioctadecanoyl-sn-glycerol 3-phosphate => CDP-1,2-dioctadecanoylglycerol + Diphosphate  (cytosol)
   Genes: ERR2221272.contigs.RAST.CDS.265

20. Phosphatidylglycerol synthase (n-C18:0), EC 2.7.8.5
   CDP-1,2-dioctadecanoylglycerol + Glycerol 3-phosphate => CMP + H+ + Phosphatidylglycerophosphate (dioctadecanoyl, n-C18:0)  (cytosol)

21. phosphatidylglycerol phosphate phosphatase (n-C18:0), EC 3.1.3.27
   H2O + Phosphatidylglycerophosphate (dioctadecanoyl, n-C18:0) => Phosphatidylglycerol (dioctadecanoyl, n-C18:0) + phosphate  (cytosol)

22. stearoyl-cardiolipin synthase, EC 2.7.8.-
   2 Phosphatidylglycerol (dioctadecanoyl, n-C18:0) <=> cardiolipin (tetraoctadecanoyl, n-C18:0) + Glycerol  (cytosol)
   Genes: ERR2221272.contigs.RAST.CDS.2551 or ERR2221272.contigs.RAST.CDS.452

23. myristoyl-cardiolipin synthase, EC 2.7.8.-
   2 Phosphatidylglycerol (ditetradecanoyl, n-C14:0) <=> cardiolipin (tetratetradecanoyl, n-C14:0) + Glycerol  (cytosol)
   Genes: ERR2221272.contigs.RAST.CDS.452 or ERR2221272.contigs.RAST.CDS.2551

24. palmitoyl-cardiolipin synthase, EC 2.7.8.-
   2 Phosphatidylglycerol (dihexadecanoyl, n-C16:0) <=> cardiolipin (tetrahexadecanoyl, n-C16:0) + Glycerol  (cytosol)
   Genes: ERR2221272.contigs.RAST.CDS.2551 or ERR2221272.contigs.RAST.CDS.452

25. anteisopentadecanoyl-cardiolipin synthase, EC 2.7.8.-
   2 Phosphatidylglycerol (12-methyl-tetradecanoyl, anteiso-C15) <=> cardiolipin (12-methyl-tetradecanoyl, anteiso-C15) + Glycerol  (cytosol)
   Genes: ERR2221272.contigs.RAST.CDS.2551 or ERR2221272.contigs.RAST.CDS.452

26. anteisoheptadecanoyl-cardiolipin synthase, EC 2.7.8.-
   2 Phosphatidylglycerol (14-methyl-hexadecanoyl, anteiso-C17) <=> cardiolipin (14-methyl-hexadecanoyl, anteiso-C17) + Glycerol  (cytosol)
   Genes: ERR2221272.contigs.RAST.CDS.2551 or ERR2221272.contigs.RAST.CDS.452

27. isotetradecanoyl-cardiolipin synthase, EC 2.7.8.-
   2 Phosphatidylglycerol (12-methyltridecanoyl, iso-C14) <=> cardiolipin (12-methyl-tridecanoyl, iso-C14) + Glycerol  (cytosol)
   Genes: ERR2221272.contigs.RAST.CDS.2551 or ERR2221272.contigs.RAST.CDS.452

28. isopentadecanoyl-cardiolipin synthase, EC 2.7.8.-
   2 Phosphatidylglycerol (13-methyltetradecanoyl, iso-C15) <=> cardiolipin (13-methyl-tetradecanoyl, iso-C15) + Glycerol  (cytosol)
   Genes: ERR2221272.contigs.RAST.CDS.2551 or ERR2221272.contigs.RAST.CDS.452

29. isohexadecanoyl-cardiolipin synthase, EC 2.7.8.-
   2 Phosphatidylglycerol (14-methylpentadecanoyl, iso-C16) <=> cardiolipin (14-methyl-pentadecanoyl, iso-C16) + Glycerol  (cytosol)
   Genes: ERR2221272.contigs.RAST.CDS.2551 or ERR2221272.contigs.RAST.CDS.452

30. isoheptadecanoyl-cardiolipin synthase, EC 2.7.8.-
   2 Phosphatidylglycerol (15-methyl-hexadecanoyl, iso-C17) <=> cardiolipin (15-methyl-hexadecanoyl, iso-C17) + Glycerol  (cytosol)
   Genes: ERR2221272.contigs.RAST.CDS.2551 or ERR2221272.contigs.RAST.CDS.452

31. Phosphatidylserine syntase (n-C18:0), EC 2.7.8.8
   CDP-1,2-dioctadecanoylglycerol + L-serine => CMP + H+ + phosphatidylserine (dioctadecanoyl, n-C18:0)  (cytosol)
   Genes: ERR2221272.contigs.RAST.CDS.795

32. Phosphatidylserine decarboxylase (n-C18:0), EC 4.1.1.65
   H+ + phosphatidylserine (dioctadecanoyl, n-C18:0) => CO2 + phosphatidylethanolamine (dioctadecanoyl, n-C18:0)  (cytosol)
   Genes: ERR2221272.contigs.RAST.CDS.796

33. palmitoyl-1-acylglycerol-3-phosphate O-acyltransferase, EC 2.3.1.51
   1-hexadecanoyl-sn-glycerol 3-phosphate + Palmitoyl-CoA (n-C16:0CoA) => CoA + 1,2-dihexadecanoyl-sn-glycerol 3-phosphate  (cytosol)
   Genes: ERR2221272.contigs.RAST.CDS.3480

34. CDP-diacylglycerol synthetase (n-C16:0), EC 2.7.7.41
   CTP + H+ + 1,2-dihexadecanoyl-sn-glycerol 3-phosphate => CDP-1,2-dihexadecanoylglycerol + Diphosphate  (cytosol)
   Genes: ERR2221272.contigs.RAST.CDS.265

35. Phosphatidylserine syntase (n-C16:0), EC 2.7.8.8
   CDP-1,2-dihexadecanoylglycerol + L-serine => CMP + H+ + phosphatidylserine (dihexadecanoyl, n-C16:0)  (cytosol)
   Genes: ERR2221272.contigs.RAST.CDS.795

36. Phosphatidylserine decarboxylase (n-C16:0), EC 4.1.1.65
   H+ + phosphatidylserine (dihexadecanoyl, n-C16:0) => CO2 + phosphatidylethanolamine (dihexadecanoyl, n-C16:0)  (cytosol)
   Genes: ERR2221272.contigs.RAST.CDS.796

37. isotetradecanoyl-1-acylglycerol-3-phosphate O-acyltransferase, EC 2.3.1.51
   1-isotetradecanoyl-sn-glycerol 3-phosphate (12-methyl-tridecanoyl, iso-C14) + fa1coa,Iso-C14:0 CoA Isotetradecanoyl-CoA => CoA + H+ + 1,2-diisotetradecanoyl-sn-glycerol 3-phosphate (12-methyl-tridecanoyl, iso-C14)  (cytosol)
   Genes: ERR2221272.contigs.RAST.CDS.3480

38. isotetradecanoyl-phosphatidate cytidylyltransferase, EC 2.7.7.41
   CTP + H+ + 1,2-diisotetradecanoyl-sn-glycerol 3-phosphate (12-methyl-tridecanoyl, iso-C14) => CDP-1,2-diisotetradecanoylglycerol (12-methyl-tridecanoyl, iso-C14) + Diphosphate  (cytosol)
   Genes: ERR2221272.contigs.RAST.CDS.265

39. isotetradecanoyl-CDPdiacylglycerol-serine O-phosphatidyltransferase, EC 2.7.8.8
   CDP-1,2-diisotetradecanoylglycerol (12-methyl-tridecanoyl, iso-C14) + L-serine => CMP + H+ + Phosphatidylserine (12-methyl-tridecanoyl, iso-C14)  (cytosol)
   Genes: ERR2221272.contigs.RAST.CDS.795

40. isotetradecanoyl-phosphatidylserine decarboxylase, EC 4.1.1.65
   H+ + Phosphatidylserine (12-methyl-tridecanoyl, iso-C14) => CO2 + Phosphatidylethanolamine (12-methyl-tridecanoyl, iso-C14)  (cytosol)
   Genes: ERR2221272.contigs.RAST.CDS.796

41. isopentadecanoyl-1-acylglycerol-3-phosphate O-acyltransferase, EC 2.3.1.51
   1-isopentadecanoyl-sn-glycerol 3-phosphate (13-methyl-tetradecanoyl, iso-C15) + fa3coa,Iso-C15:0 CoA Isopentadecanoyl-CoA => CoA + H+ + 1,2-diisopentadecanoyl-sn-glycerol 3-phosphate (13-methyl-tetradecanoyl, iso-C15)  (cytosol)
   Genes: ERR2221272.contigs.RAST.CDS.3480

42. isopentadecanoyl-phosphatidate cytidylyltransferase, EC 2.7.7.41
   CTP + H+ + 1,2-diisopentadecanoyl-sn-glycerol 3-phosphate (13-methyl-tetradecanoyl, iso-C15) => CDP-1,2-diisopentadecanoylglycerol (13-methyl-tetradecanoyl, iso-C15) + Diphosphate  (cytosol)
   Genes: ERR2221272.contigs.RAST.CDS.265

43. isopentadecanoyl-CDPdiacylglycerol-serine O-phosphatidyltransferase, EC 2.7.8.8
   CDP-1,2-diisopentadecanoylglycerol (13-methyl-tetradecanoyl, iso-C15) + L-serine => CMP + H+ + Phosphatidylserine (13-methyl-tetradecanoyl, iso-C15)  (cytosol)
   Genes: ERR2221272.contigs.RAST.CDS.795

44. isopentadecanoyl-phosphatidylserine decarboxylase, EC 4.1.1.65
   H+ + Phosphatidylserine (13-methyl-tetradecanoyl, iso-C15) => CO2 + Phosphatidylethanolamine (13-methyl-tetradecanoyl, iso-C15)  (cytosol)
   Genes: ERR2221272.contigs.RAST.CDS.796

45. isoheptadecanoyl-1-acylglycerol-3-phosphate O-acyltransferase, EC 2.3.1.51
   1-isoheptadecanoyl-sn-glycerol 3-phosphate (15-methyl-hexadecanoyl, iso-C17) + fa11coa, Iso-C17:0 CoA Isoheptadecanoyl-CoA => CoA + 1,2-diisoheptadecanoyl-sn-glycerol 3-phosphate (15-methyl-hexadecanoyl, iso-C17)  (cytosol)
   Genes: ERR2221272.contigs.RAST.CDS.3480

46. isoheptadecanoyl-phosphatidate cytidylyltransferase, EC 2.7.7.41
   CTP + H+ + 1,2-diisoheptadecanoyl-sn-glycerol 3-phosphate (15-methyl-hexadecanoyl, iso-C17) => CDP-1,2-diisoheptadecanoylglycerol (15-methyl-hexadecanoyl, iso-C17) + Diphosphate  (cytosol)
   Genes: ERR2221272.contigs.RAST.CDS.265

47. isoheptadecanoyl-CDPdiacylglycerolsn-glycerol-3-phosphate 3-phosphatidyltransferase, EC 2.7.8.5
   CDP-1,2-diisoheptadecanoylglycerol (15-methyl-hexadecanoyl, iso-C17) + Glycerol 3-phosphate => CMP + H+ + Phosphatidylglycerophosphate (15-methyl-hexadecanoyl, iso-C17)  (cytosol)

48. isoheptadecanoyl-Phosphatidylglycerophosphate phosphohydrolase, EC 3.1.3.27
   H2O + Phosphatidylglycerophosphate (15-methyl-hexadecanoyl, iso-C17) => Phosphatidylglycerol (15-methyl-hexadecanoyl, iso-C17) + phosphate  (cytosol)

49. isoheptadecanoyl-CDPdiacylglycerol-serine O-phosphatidyltransferase, EC 2.7.8.8
   CDP-1,2-diisoheptadecanoylglycerol (15-methyl-hexadecanoyl, iso-C17) + L-serine => CMP + H+ + Phosphatidylserine (15-methyl-hexadecanoyl, iso-C17)  (cytosol)
   Genes: ERR2221272.contigs.RAST.CDS.795

50. isoheptadecanoyl-phosphatidylserine decarboxylase, EC 4.1.1.65
   H+ + Phosphatidylserine (15-methyl-hexadecanoyl, iso-C17) => CO2 + Phosphatidylethanolamine (15-methyl-hexadecanoyl, iso-C17)  (cytosol)
   Genes: ERR2221272.contigs.RAST.CDS.796

51. isoheptadecanoyl-glycerol-3-phosphate O-acyltransferase, EC 2.3.1.15
   Glycerol 3-phosphate + fa11coa, Iso-C17:0 CoA Isoheptadecanoyl-CoA => 1-isoheptadecanoyl-sn-glycerol 3-phosphate (15-methyl-hexadecanoyl, iso-C17) + CoA  (cytosol)

52. isohexadecanoyl-1-acylglycerol-3-phosphate O-acyltransferase, EC 2.3.1.51
   1-isohexadecanoyl-sn-glycerol 3-phosphate (14-methyl-pentadecanoyl, iso-C16) + fa6coa,Iso-C16:0 CoA Isohexadecanoyl-CoA => CoA + H+ + 1,2-diisohexadecanoyl-sn-glycerol 3-phosphate (14-methyl-pentadecanoyl, iso-C16)  (cytosol)
   Genes: ERR2221272.contigs.RAST.CDS.3480

53. isohexadecanoyl-phosphatidate cytidylyltransferase, EC 2.7.7.41
   CTP + H+ + 1,2-diisohexadecanoyl-sn-glycerol 3-phosphate (14-methyl-pentadecanoyl, iso-C16) => CDP-1,2-diisohexadecanoylglycerol (14-methyl-pentadecanoyl, iso-C16) + Diphosphate  (cytosol)
   Genes: ERR2221272.contigs.RAST.CDS.265

54. isohexadecanoyl-CDPdiacylglycerol-serine O-phosphatidyltransferase, EC 2.7.8.8
   CDP-1,2-diisohexadecanoylglycerol (14-methyl-pentadecanoyl, iso-C16) + L-serine => CMP + H+ + Phosphatidylserine (14-methyl-pentadecanoyl, iso-C16)  (cytosol)
   Genes: ERR2221272.contigs.RAST.CDS.795

55. isohexadecanoyl-phosphatidylserine decarboxylase, EC 4.1.1.65
   H+ + Phosphatidylserine (14-methyl-pentadecanoyl, iso-C16) => CO2 + Phosphatidylethanolamine (14-methyl-pentadecanoyl, iso-C16)  (cytosol)
   Genes: ERR2221272.contigs.RAST.CDS.796

56. anteisopentadecanoyl-1-acylglycerol-3-phosphate O-acyltransferase, EC 2.3.1.51
   1-anteisopentadecanoyl-sn-glycerol 3-phosphate (12-methyl-tetradecanoyl, anteiso-C15) + fa4coa,Anteiso-C15:0 CoA Anteisopentadecanoyl-CoA => CoA + H+ + 1,2-dianteisopentadecanoyl-sn-glycerol 3-phosphate (12-methyl-tetradecanoyl, anteiso-C15)  (cytosol)
   Genes: ERR2221272.contigs.RAST.CDS.3480

57. anteisopentadecanoyl-phosphatidate cytidylyltransferase, EC 2.7.7.41
   CTP + H+ + 1,2-dianteisopentadecanoyl-sn-glycerol 3-phosphate (12-methyl-tetradecanoyl, anteiso-C15) => CDP-1,2-dianteisopentadecanoylglycerol (12-methyl-tetradecanoyl, anteiso-C15) + Diphosphate  (cytosol)
   Genes: ERR2221272.contigs.RAST.CDS.265

58. anteisopentadecanoyl-CDPdiacylglycerol-serine O-phosphatidyltransferase, EC 2.7.8.8
   CDP-1,2-dianteisopentadecanoylglycerol (12-methyl-tetradecanoyl, anteiso-C15) + L-serine => CMP + H+ + Phosphatidylserine (12-methyl-tetradecanoyl, anteiso-C15)  (cytosol)
   Genes: ERR2221272.contigs.RAST.CDS.795

59. anteisopentadecanoyl-phosphatidylserine decarboxylase, EC 4.1.1.65
   H+ + Phosphatidylserine (12-methyl-tetradecanoyl, anteiso-C15) => CO2 + Phosphatidylethanolamine (12-methyl-tetradecanoyl, anteiso-C15)  (cytosol)
   Genes: ERR2221272.contigs.RAST.CDS.796

60. anteisoheptadecanoyl-1-acylglycerol-3-phosphate O-acyltransferase, EC 2.3.1.51
   1-anteisoheptadecanoyl-sn-glycerol 3-phosphate (14-methyl-hexadecanoyl, anteiso-C17) + fa12coa,Anteiso-C17:0 CoA Anteisoheptadecanoyl-CoA => CoA + 1,2-dianteisoheptadecanoyl-sn-glycerol 3-phosphate (14-methyl-hexadecanoyl, anteiso-C17)  (cytosol)
   Genes: ERR2221272.contigs.RAST.CDS.3480

61. anteisoheptadecanoyl-phosphatidate cytidylyltransferase, EC 2.7.7.41
   CTP + H+ + 1,2-dianteisoheptadecanoyl-sn-glycerol 3-phosphate (14-methyl-hexadecanoyl, anteiso-C17) => CDP-1,2-dianteisoheptadecanoylglycerol (14-methyl-hexadecanoyl, anteiso-C17) + Diphosphate  (cytosol)
   Genes: ERR2221272.contigs.RAST.CDS.265

62. anteisoheptadecanoyl-CDPdiacylglycerolsn-glycerol-3-phosphate 3-phosphatidyltransferase, EC 2.7.8.5
   CDP-1,2-dianteisoheptadecanoylglycerol (14-methyl-hexadecanoyl, anteiso-C17) + Glycerol 3-phosphate => CMP + H+ + Phosphatidylglycerophosphate (14-methyl-hexadecanoyl, anteiso-C17)  (cytosol)

63. anteisoheptadecanoyl-Phosphatidylglycerophosphate phosphohydrolase, EC 3.1.3.27
   H2O + Phosphatidylglycerophosphate (14-methyl-hexadecanoyl, anteiso-C17) => Phosphatidylglycerol (14-methyl-hexadecanoyl, anteiso-C17) + phosphate  (cytosol)

64. anteisoheptadecanoyl-CDPdiacylglycerol-serine O-phosphatidyltransferase, EC 2.7.8.8
   CDP-1,2-dianteisoheptadecanoylglycerol (14-methyl-hexadecanoyl, anteiso-C17) + L-serine => CMP + H+ + Phosphatidylserine (14-methyl-hexadecanoyl, anteiso-C17)  (cytosol)
   Genes: ERR2221272.contigs.RAST.CDS.795

65. anteisoheptadecanoyl-phosphatidylserine decarboxylase, EC 4.1.1.65
   H+ + Phosphatidylserine (14-methyl-hexadecanoyl, anteiso-C17) => CO2 + Phosphatidylethanolamine (14-methyl-hexadecanoyl, anteiso-C17)  (cytosol)
   Genes: ERR2221272.contigs.RAST.CDS.796

66. anteisoheptadecanoyl-glycerol-3-phosphate O-acyltransferase, EC 2.3.1.15
   fa12coa,Anteiso-C17:0 CoA Anteisoheptadecanoyl-CoA + Glycerol 3-phosphate => 1-anteisoheptadecanoyl-sn-glycerol 3-phosphate (14-methyl-hexadecanoyl, anteiso-C17) + CoA  (cytosol)

67. CDP-diacylglycerol synthetase (n-C12:0), EC 2.7.7.41
   CTP + H+ + 1,2-didodecanoyl-sn-glycerol 3-phosphate => CDP-1,2-didodecanoylglycerol + Diphosphate  (cytosol)
   Genes: ERR2221272.contigs.RAST.CDS.265

68. Phosphatidylserine syntase (n-C12:0), EC 2.7.8.8
   CDP-1,2-didodecanoylglycerol + L-serine => CMP + H+ + phosphatidylserine (didodecanoyl, n-C12:0)  (cytosol)
   Genes: ERR2221272.contigs.RAST.CDS.795

69. Phosphatidylserine decarboxylase (n-C12:0), EC 4.1.1.65
   H+ + phosphatidylserine (didodecanoyl, n-C12:0) => CO2 + phosphatidylethanolamine (didodecanoyl, n-C12:0)  (cytosol)
   Genes: ERR2221272.contigs.RAST.CDS.796

70. 1-tetradecanoyl-sn-glycerol 3-phosphate O-acyltransferase (n-C14:0), EC 2.3.1.51
   1-tetradecanoyl-sn-glycerol 3-phosphate + Myristoyl-ACP (n-C14:0ACP) => acyl carrier protein + 1,2-ditetradecanoyl-sn-glycerol 3-phosphate  (cytosol)
   Genes: ERR2221272.contigs.RAST.CDS.3480

71. 1-tetradec-7-enoyl-sn-glycerol 3-phosphate O-acyltransferase (n-C14:1), EC 2.3.1.51
   1-tetradec-7-enoyl-sn-glycerol 3-phosphate + cis-tetradec-7-enoyl-[acyl-carrier protein] (n-C14:1) => acyl carrier protein + 1,2-ditetradec-7-enoyl-sn-glycerol 3-phosphate  (cytosol)
   Genes: ERR2221272.contigs.RAST.CDS.3480

72. CDP-diacylglycerol synthetase (n-C14:1), EC 2.7.7.41
   CTP + H+ + 1,2-ditetradec-7-enoyl-sn-glycerol 3-phosphate => CDP-1,2-ditetradec-7-enoylglycerol + Diphosphate  (cytosol)
   Genes: ERR2221272.contigs.RAST.CDS.265

73. Phosphatidylserine syntase (n-C14:1), EC 2.7.8.8
   CDP-1,2-ditetradec-7-enoylglycerol + L-serine => CMP + H+ + phosphatidylserine (ditetradec-7-enoyl, n-C14:1)  (cytosol)
   Genes: ERR2221272.contigs.RAST.CDS.795

74. Phosphatidylserine decarboxylase (n-C14:1), EC 4.1.1.65
   H+ + phosphatidylserine (ditetradec-7-enoyl, n-C14:1) => CO2 + phosphatidylethanolamine (ditetradec-7-enoyl, n-C14:1)  (cytosol)
   Genes: ERR2221272.contigs.RAST.CDS.796

75. 1-hexadecanoyl-sn-glycerol 3-phosphate O-acyltransferase (n-C16:0), EC 2.3.1.51
   1-hexadecanoyl-sn-glycerol 3-phosphate + Palmitoyl-ACP (n-C16:0ACP) => acyl carrier protein + 1,2-dihexadecanoyl-sn-glycerol 3-phosphate  (cytosol)
   Genes: ERR2221272.contigs.RAST.CDS.3480

76. 1-hexadec-7-enoyl-sn-glycerol 3-phosphate O-acyltransferase (n-C16:1), EC 2.3.1.51
   1-hexadec-9-enoyl-sn-glycerol 3-phosphate + cis-hexadec-9-enoyl-[acyl-carrier protein] (n-C16:1) => acyl carrier protein + 1,2-dihexadec-9-enoyl-sn-glycerol 3-phosphate  (cytosol)
   Genes: ERR2221272.contigs.RAST.CDS.3480

77. CDP-diacylglycerol synthetase (n-C16:1), EC 2.7.7.41
   CTP + H+ + 1,2-dihexadec-9-enoyl-sn-glycerol 3-phosphate => CDP-1,2-dihexadec-9-enoylglycerol + Diphosphate  (cytosol)
   Genes: ERR2221272.contigs.RAST.CDS.265

78. Phosphatidylserine syntase (n-C16:1), EC 2.7.8.8
   CDP-1,2-dihexadec-9-enoylglycerol + L-serine => CMP + H+ + phosphatidylserine (dihexadec-9-enoyl, n-C16:1)  (cytosol)
   Genes: ERR2221272.contigs.RAST.CDS.795

79. Phosphatidylserine decarboxylase (n-C16:1), EC 4.1.1.65
   H+ + phosphatidylserine (dihexadec-9-enoyl, n-C16:1) => CO2 + phosphatidylethanolamine (dihexadec-9enoyl, n-C16:1)  (cytosol)
   Genes: ERR2221272.contigs.RAST.CDS.796

80. 1-octadec-7-enoyl-sn-glycerol 3-phosphate O-acyltransferase (n-C18:1), EC 2.3.1.51
   1-octadec-11-enoyl-sn-glycerol 3-phosphate + cis-octadec-11-enoyl-[acyl-carrier protein] (n-C18:1) => acyl carrier protein + 1,2-dioctadec-11-enoyl-sn-glycerol 3-phosphate  (cytosol)
   Genes: ERR2221272.contigs.RAST.CDS.3480

81. CDP-diacylglycerol synthetase (n-C18:1), EC 2.7.7.41
   CTP + H+ + 1,2-dioctadec-11-enoyl-sn-glycerol 3-phosphate => CDP-1,2-dioctadec-11-enoylglycerol + Diphosphate  (cytosol)
   Genes: ERR2221272.contigs.RAST.CDS.265

82. Phosphatidylserine syntase (n-C18:1), EC 2.7.8.8
   CDP-1,2-dioctadec-11-enoylglycerol + L-serine => CMP + H+ + phosphatidylserine (dioctadec-11-enoyl, n-C18:1)  (cytosol)
   Genes: ERR2221272.contigs.RAST.CDS.795

83. Phosphatidylserine decarboxylase (n-C18:1), EC 4.1.1.65
   H+ + phosphatidylserine (dioctadec-11-enoyl, n-C18:1) => CO2 + phosphatidylethanolamine (dioctadec-11-enoyl, n-C18:1)  (cytosol)
   Genes: ERR2221272.contigs.RAST.CDS.796

84. diacylglycerol kinase (n-C12:0), EC 2.7.1.107
   1,2-Diacyl-sn-glycerol (didodecanoyl, n-C12:0) + ATP => ADP + H+ + 1,2-didodecanoyl-sn-glycerol 3-phosphate  (cytosol)
   Genes: ERR2221272.contigs.RAST.CDS.3612

85. diacylglycerol kinase (n-C14:0), EC 2.7.1.107
   1,2-Diacyl-sn-glycerol (ditetradecanoyl, n-C14:0) + ATP => ADP + H+ + 1,2-ditetradecanoyl-sn-glycerol 3-phosphate  (cytosol)
   Genes: ERR2221272.contigs.RAST.CDS.3612

86. diacylglycerol kinase (n-C14:1), EC 2.7.1.107
   1,2-Diacyl-sn-glycerol (ditetradec-7-enoyl, n-C14:1) + ATP => ADP + H+ + 1,2-ditetradec-7-enoyl-sn-glycerol 3-phosphate  (cytosol)
   Genes: ERR2221272.contigs.RAST.CDS.3612

87. diacylglycerol kinase (n-C16:0), EC 2.7.1.107
   1,2-Diacyl-sn-glycerol (dihexadecanoyl, n-C16:0) + ATP => ADP + H+ + 1,2-dihexadecanoyl-sn-glycerol 3-phosphate  (cytosol)
   Genes: ERR2221272.contigs.RAST.CDS.3612

88. diacylglycerol kinase (n-C16:1), EC 2.7.1.107
   1,2-Diacyl-sn-glycerol (dihexadec-9-enoyl, n-C16:1) + ATP => ADP + H+ + 1,2-dihexadec-9-enoyl-sn-glycerol 3-phosphate  (cytosol)
   Genes: ERR2221272.contigs.RAST.CDS.3612

89. diacylglycerol kinase (n-C18:0), EC 2.7.1.107
   1,2-Diacyl-sn-glycerol (dioctadecanoyl, n-C18:0) + ATP => ADP + H+ + 1,2-dioctadecanoyl-sn-glycerol 3-phosphate  (cytosol)
   Genes: ERR2221272.contigs.RAST.CDS.3612

90. diacylglycerol kinase (n-C18:1), EC 2.7.1.107
   1,2-Diacyl-sn-glycerol (dioctadec-11-enoyl, n-C18:1) + ATP => ADP + H+ + 1,2-dioctadec-11-enoyl-sn-glycerol 3-phosphate  (cytosol)
   Genes: ERR2221272.contigs.RAST.CDS.3612

91. Glycerophosphodiester Phosphodiesterase (Glycerophosphocholine), EC 3.1.4.2, 3.1.4.46
   sn-Glycero-3-phosphocholine + H2O => Choline + Glycerol 3-phosphate + H+  (cytosol)
   Genes: ERR2221272.contigs.RAST.CDS.511

92. glycerol-3-phosphate acyltransferase (C18:0), EC 2.3.1.15
   Glycerol 3-phosphate + Octadecanoyl-ACP (n-C18:0ACP) => 1-octadecanoyl-sn-glycerol 3-phosphate + acyl carrier protein  (cytosol)

93. 1-octadecanoyl-sn-glycerol 3-phosphate O-acyltransferase (n-C18:0), EC 2.3.1.51
   1-octadecanoyl-sn-glycerol 3-phosphate + Octadecanoyl-ACP (n-C18:0ACP) => acyl carrier protein + 1,2-dioctadecanoyl-sn-glycerol 3-phosphate  (cytosol)
   Genes: ERR2221272.contigs.RAST.CDS.3480

94. Glycerol-3-Phosphate Dehydrogenase (NAD), EC 1.1.1.94
   Glycerol 3-phosphate + NAD+ <=> Dihydroxyacetone phosphate + H+ + NADH  (cytosol)
   Genes: ERR2221272.contigs.RAST.CDS.311

95. Alkaline Phosphatase, EC 3.1.3.1
   Dihydroxyacetone phosphate + H2O => glycerone + phosphate  (cytosol)
   Genes: ERR2221272.contigs.RAST.CDS.1632 or ERR2221272.contigs.RAST.CDS.2100

96. glycerol-3-phosphate dehydrogenase (NADP), EC 1.1.1.94
   Glycerol 3-phosphate + NADP+ => Dihydroxyacetone phosphate + H+ + NADPH  (cytosol)
   Genes: ERR2221272.contigs.RAST.CDS.311

97. Glycerophosphodiester phosphodiesterase (Glycerophosphoethanolamine), EC 3.1.4.46
   sn-Glycero-3-phosphoethanolamine + H2O => Ethanolamine + Glycerol 3-phosphate + H+  (cytosol)
   Genes: ERR2221272.contigs.RAST.CDS.511

98. Glycerophosphodiester phosphodiesterase (Glycerophosphoglycerol), EC 3.1.4.46
   Glycerophosphoglycerol + H2O => Glycerol 3-phosphate + Glycerol + H+  (cytosol)
   Genes: ERR2221272.contigs.RAST.CDS.511

99. anteisoheptadecanoyl-Diacylglycerol kinase, EC 2.7.1.107
   1,2-Dianteisoheptadecanoyl-sn-glycerol + ATP => ADP + H+ + 1,2-dianteisoheptadecanoyl-sn-glycerol 3-phosphate (14-methyl-hexadecanoyl, anteiso-C17)  (cytosol)
   Genes: ERR2221272.contigs.RAST.CDS.3612

100. anteisopentadecanoyl-Diacylglycerol kinase, EC 2.7.1.107
   1,2-Dianteisopentadecanoyl-sn-glycerol + ATP => ADP + H+ + 1,2-dianteisopentadecanoyl-sn-glycerol 3-phosphate (12-methyl-tetradecanoyl, anteiso-C15)  (cytosol)
   Genes: ERR2221272.contigs.RAST.CDS.3612

101. isoheptadecanoyl-Diacylglycerol kinase, EC 2.7.1.107
   1,2-Diisoheptadecanoyl-sn-glycerol + ATP => ADP + H+ + 1,2-diisoheptadecanoyl-sn-glycerol 3-phosphate (15-methyl-hexadecanoyl, iso-C17)  (cytosol)
   Genes: ERR2221272.contigs.RAST.CDS.3612

102. isohexadecanoyl-Diacylglycerol kinase, EC 2.7.1.107
   1,2-Diisohexadecanoyl-sn-glycerol + ATP => ADP + H+ + 1,2-diisohexadecanoyl-sn-glycerol 3-phosphate (14-methyl-pentadecanoyl, iso-C16)  (cytosol)
   Genes: ERR2221272.contigs.RAST.CDS.3612

103. isopentadecanoyl-Diacylglycerol kinase, EC 2.7.1.107
   1,2-Diisopentadecanoyl-sn-glycerol + ATP => ADP + H+ + 1,2-diisopentadecanoyl-sn-glycerol 3-phosphate (13-methyl-tetradecanoyl, iso-C15)  (cytosol)
   Genes: ERR2221272.contigs.RAST.CDS.3612

104. isotetradecanoyl-Diacylglycerol kinase, EC 2.7.1.107
   1,2-Diisotetradecanoyl-sn-glycerol + ATP => ADP + H+ + 1,2-diisotetradecanoyl-sn-glycerol 3-phosphate (12-methyl-tridecanoyl, iso-C14)  (cytosol)
   Genes: ERR2221272.contigs.RAST.CDS.3612

Genes: ERR2221272.contigs.RAST.CDS.4131, ERR2221272.contigs.RAST.CDS.3480, ERR2221272.contigs.RAST.CDS.1632, ERR2221272.contigs.RAST.CDS.2100, ERR2221272.contigs.RAST.CDS.452, ERR2221272.contigs.RAST.CDS.2551, ERR2221272.contigs.RAST.CDS.3612, ERR2221272.contigs.RAST.CDS.265, ERR2221272.contigs.RAST.CDS.311, ERR2221272.contigs.RAST.CDS.511, ERR2221272.contigs.RAST.CDS.796, ERR2221272.contigs.RAST.CDS.795

Subsystem: Glycerophospholipid metabolism